Valine, leucine and isoleucine degradation in Frankia alni ACN14a
Subsystem of KBase model GCF_000058485.1, a genome-scale metabolic model of Frankia alni ACN14a. It holds 23 reactions and 53 genes.
The model file names no subsystems; reactions are grouped by the subsystem or pathway that their identifiers have in BiGG, VMH, KEGG or MetaCyc, so a group may be only a fragment of its pathway.

1. (2S,3S)-3-hydroxy-2-methylbutanoyl-CoA:NAD+ oxidoreductase, EC 1.1.1.178, 1.1.1.35
   NAD + 2-methyl-3-hydroxy-butyryl-CoA <-> NADH + H+ + 2-Methylacetoacetyl-CoA  (cytosol)
   Genes: FRAAL_RS13605 and FRAAL_RS08595 and FRAAL_RS20845 and FRAAL_RS09115

2. acetyl-CoA:propanoyl-CoA 2-C-acetyltransferase, EC 2.3.1.16, 2.3.1.9
   Acetyl-CoA + Propionyl-CoA <-> CoA + 2-Methylacetoacetyl-CoA  (cytosol)
   Genes: FRAAL_RS29575 and FRAAL_RS21530 and FRAAL_RS15245 and FRAAL_RS23880 and FRAAL_RS09120 and FRAAL_RS17405 and FRAAL_RS11405 and FRAAL_RS13510 and FRAAL_RS25730

3. 2-methylpropanoyl-CoA:enzyme N6-(dihydrolipoyl)lysine S-(2-methylpropanoyl)transferase, EC 2.3.1.168
   Dihydrolipoamide + Isobutyryl-CoA <-> CoA + S-(2-Methylpropionyl)-dihydrolipoamide  (cytosol)
   Genes: FRAAL_RS14110 and FRAAL_RS22465 and FRAAL_RS00335

4. rxn07431, EC 1.2.4.4
   Lipoamide + 2-Methyl-1-hydroxypropyl-TPP <-> TPP + S-(2-Methylpropionyl)-dihydrolipoamide  (cytosol)
   Genes: FRAAL_RS14115 and FRAAL_RS14120

5. rxn07434, EC 1.2.4.4
   TPP + H+ + 3MOP -> CO2 + 2-Methyl-1-hydroxybutyl-TPP  (cytosol)
   Genes: FRAAL_RS14115 and FRAAL_RS14120

6. rxn07435, EC 1.2.4.4
   Lipoamide + 2-Methyl-1-hydroxybutyl-TPP <-> TPP + S-(2-Methylbutanoyl)-dihydrolipoamide-E  (cytosol)
   Genes: FRAAL_RS14115 and FRAAL_RS14120

7. rxn07433, EC 1.2.4.4
   Lipoamide + 3-Methyl-1-hydroxybutyl-TPP <-> TPP + S-(3-Methylbutanoyl)-dihydrolipoamide-E  (cytosol)
   Genes: FRAAL_RS14115 and FRAAL_RS14120

8. rxn07430, EC 1.2.4.4
   TPP + H+ + 3-Methyl-2-oxobutanoate -> CO2 + 2-Methyl-1-hydroxypropyl-TPP  (cytosol)
   Genes: FRAAL_RS14115 and FRAAL_RS14120

9. rxn07432, EC 1.2.4.4
   TPP + H+ + 4MOP -> CO2 + 3-Methyl-1-hydroxybutyl-TPP  (cytosol)
   Genes: FRAAL_RS14115 and FRAAL_RS14120

10. 3-methylbutanoyl-CoA:enzyme N6-(dihydrolipoyl)lysine S-(3-methylbutanoyl)transferase, EC 2.3.1.168
   Dihydrolipoamide + Isovaleryl-CoA <-> CoA + S-(3-Methylbutanoyl)-dihydrolipoamide-E  (cytosol)
   Genes: FRAAL_RS14110 and FRAAL_RS22465 and FRAAL_RS00335

11. (S)-2-methylbutanoyl-CoA:enzyme N6-(dihydrolipoyl)lysine S-(2-methylbutanoyl)transferase, EC 2.3.1.168
   Dihydrolipoamide + 2-Methylbutyryl-CoA <-> CoA + S-(2-Methylbutanoyl)-dihydrolipoamide-E  (cytosol)
   Genes: FRAAL_RS14110 and FRAAL_RS22465 and FRAAL_RS00335

12. L-Isoleucine:2-oxoglutarate aminotransferase, EC 2.6.1.42
   2-Oxoglutarate + L-Isoleucine <-> L-Glutamate + 3MOP  (cytosol)
   Genes: FRAAL_RS20360 and FRAAL_RS25445

13. L-Valine:2-oxoglutarate aminotransferase, EC 2.6.1.42, 2.6.1.6
   2-Oxoglutarate + L-Valine <-> L-Glutamate + 3-Methyl-2-oxobutanoate  (cytosol)
   Genes: FRAAL_RS20360 and FRAAL_RS25445

14. L-Leucine:2-oxoglutarate aminotransferase, EC 2.6.1.42, 2.6.1.6, 2.6.1.67
   2-Oxoglutarate + L-Leucine <-> L-Glutamate + 4MOP  (cytosol)
   Genes: FRAAL_RS20360 and FRAAL_RS25445

15. L-leucine:NAD+ oxidoreductase(deaminating), EC 1.4.1.9
   H2O + NAD + L-Leucine <-> NADH + NH3 + H+ + 4MOP  (cytosol)
   Genes: FRAAL_RS00620

16. L-Valine:NAD+ oxidoreductase(deaminating), EC 1.4.1.-, 1.4.1.23, 1.4.1.9
   H2O + NAD + L-Valine <-> NADH + NH3 + H+ + 3-Methyl-2-oxobutanoate  (cytosol)
   Genes: FRAAL_RS00620

17. (S)-3-Hydroxyisobutyryl-CoA hydro-lyase, EC 4.2.1.17
   H2O + Methacrylyl-CoA <-> (S)-3-Hydroxyisobutyryl-CoA  (cytosol)
   Genes: FRAAL_RS16620 and FRAAL_RS10645 and FRAAL_RS20810 and FRAAL_RS07100 and FRAAL_RS24175 and FRAAL_RS14945 and FRAAL_RS23885 and FRAAL_RS20835 and FRAAL_RS11515 and FRAAL_RS07160 and FRAAL_RS22380 and FRAAL_RS20540 and FRAAL_RS19245 and FRAAL_RS23005 and FRAAL_RS15235 and FRAAL_RS03770 and FRAAL_RS01770 and FRAAL_RS09115 and FRAAL_RS15485 and FRAAL_RS25610

18. (S)-3-Hydroxyisobutyryl-CoA hydrolase, EC 3.1.2.4
   H2O + (S)-3-Hydroxyisobutyryl-CoA -> CoA + H+ + 3-Hydroxyisobutyrate  (cytosol)
   Genes: FRAAL_RS12225

19. (2S,3S)-3-Hydroxy-2-methylbutanoyl-CoA hydro-liase, EC 4.2.1.17
   2-methyl-3-hydroxy-butyryl-CoA <-> H2O + Tiglyl-CoA  (cytosol)
   Genes: FRAAL_RS16620 and FRAAL_RS10645 and FRAAL_RS25610 and FRAAL_RS07100 and FRAAL_RS24175 and FRAAL_RS14945 and FRAAL_RS23885 and FRAAL_RS20835 and FRAAL_RS20810 and FRAAL_RS11515 and FRAAL_RS07160 and FRAAL_RS22380 and FRAAL_RS19245 and FRAAL_RS20540 and FRAAL_RS15235 and FRAAL_RS23005 and FRAAL_RS01770 and FRAAL_RS09115 and FRAAL_RS15485 and FRAAL_RS03770

20. Methylmalonyl-CoA epimerase, EC 5.1.99.1
   L-methylmalonyl-CoA <-> D-methylmalonyl-CoA  (cytosol)
   Genes: FRAAL_RS18690

21. 3-Methylbutanoyl-CoA:(acceptor) 2,3-oxidoreductase, EC 1.3.8.4, 1.3.99.10, 1.3.99.3
   FADH2 + Dimethylacryloyl-CoA -> FAD + H+ + Isovaleryl-CoA  (cytosol)
   Genes: FRAAL_RS15225 and FRAAL_RS13805 and FRAAL_RS30375 and FRAAL_RS07205

22. (R)-Methylmalonyl-CoA CoA-carbonylmutase, EC 5.4.99.2
   L-methylmalonyl-CoA <-> Succinyl-CoA  (cytosol)
   Genes: FRAAL_RS21590 and FRAAL_RS25555

23. 3-Methylcrotonoyl-CoA:carbon-dioxide ligase (ADP-forming), EC 6.4.1.4
   ATP + H2CO3 + Dimethylacryloyl-CoA <-> ADP + Phosphate + H+ + 3-Methylglutaconyl-CoA  (cytosol)
   Genes: (FRAAL_RS10265 and FRAAL_RS13800) or (FRAAL_RS13795 and FRAAL_RS07210 and FRAAL_RS10260)